One subsystem of 1262886.0 (lanl/friendlyNets), a genome-scale metabolic model of Eubacterium sp. CAG:251: 17 reactions and 2 genes.
The model file names no subsystems; reactions are grouped by the subsystem or pathway that their identifiers have in BiGG, VMH, KEGG or MetaCyc, so a group may be only a fragment of its pathway.

1. ATP:cob(I)yrinic acid-a,c-diamide Cobeta-adenosyltransferase, EC 2.5.1.17
   Cob(I)yrinate diamide + ATP + H+ → Triphosphate + Adenosyl cobyrinate diamide  (cytosol)
   Genes: CDC32889.1

2. ATP:cobinamide Cobeta-adenosyltransferase, EC 2.5.1.17
   Cobinamide + ATP + H+ → Adenosyl cobinamide + Triphosphate  (cytosol)
   Genes: CDC32889.1

3. Adenosyl cobinamide kinase, EC 2.7.1.156
   ATP + Adenosyl cobinamide → Adenosyl cobinamide phosphate + ADP + H+  (cytosol)

4. Adenosyl cobinamide phosphate guanyltransferase, EC 2.7.7.62
   GTP + Adenosyl cobinamide phosphate → Adenosylcobinamide-GDP + PPi + H+  (cytosol)

5. Adenosylcobalamin 5'-phosphate synthase, EC 2.7.8.26
   alpha-Ribazole + Adenosylcobinamide-GDP → H+ + GMP + Calomide  (cytosol)

6. ATP:cob(I)alamin Co-beta-adenosyltransferase, EC 2.5.1.17
   Cbl + ATP → Calomide + Triphosphate  (cytosol)
   Genes: CDC32889.1

7. Nicotinate-nucleotide:dimethylbenzimidazole phospho-D-ribosyltransferase, EC 2.4.2.21
   Nicotinate ribonucleotide + Dimethylbenzimidazole → H+ + Niacin + alpha-Ribazole 5'-phosphate  (cytosol)

8. alpha-ribazole 5-phosphate phosphatase, EC 3.1.3.73
   alpha-Ribazole 5'-phosphate + H2O → alpha-Ribazole + Phosphate  (cytosol)

9. L-Glutamate:tRNA(Glu) ligase (AMP-forming), EC 6.1.1.17, 6.1.1.24
   tRNA-Glu + ATP + L-Glutamate → L-Glutamyl-tRNA-Glu + PPi + AMP + H+  (cytosol)
   Genes: CDC33598.1 or CDC33598.1

10. L-glutamate-semialdehyde: NADP+ oxidoreductase(L-glutamyl-tRNA(Glu)-forming), EC 1.2.1.70
   NADPH + H+ + L-Glutamyl-tRNA-Glu → NADP + L-Glutamate1-semialdehyde + tRNA-Glu  (cytosol)

11. (S)-4-Amino-5-oxopentanoate 4,5-aminomutase, EC 5.4.3.8
   L-Glutamate1-semialdehyde → 5-Aminolevulinate  (cytosol)

12. 5-aminolevulinate hydro-lyase (adding 5-aminolevulinate and cyclizing; porphobilinogen-forming), EC 4.2.1.24
   2 5-Aminolevulinate → 2 H2O + H+ + Porphobilinogen  (cytosol)

13. porphobilinogen:(4-[2-carboxyethyl]-3-[carboxymethyl]pyrrol-2-yl)methyltransferase (hydrolysing), EC 2.5.1.61, 4.3.1.8
   4 Porphobilinogen + H2O → Hydroxymethylbilane + 4 NH3  (cytosol)

14. Hydroxymethylbilane hydro-lyase(cyclizing), EC 4.2.1.75
   Hydroxymethylbilane → UroporphyrinogenIII + H2O  (cytosol)

15. S-Adenosyl-L-methionine:uroporphyrin-III C-methyltransferase, EC 2.1.1.107
   2 S-Adenosyl-L-methionine + UroporphyrinogenIII → 2 S-Adenosyl-homocysteine + H+ + Precorrin 2  (cytosol)

16. S-Adenosyl-L-methionine:uroporphyrin-III C-methyltransferase, EC 1.3.1.76
   Precorrin 2 + NAD → Sirohydrochlorin + NADH + 2 H+  (cytosol)

17. S-Adenosyl-L-methionine:uroporphyrin-III C-methyltransferase, EC 4.99.1.4
   Sirohydrochlorin + Fe2+ → 2 H+ + Siroheme  (cytosol)

Subsystem: Porphyrin and chlorophyll metabolism